Urea cycle in Escherichia coli KTE76
Subsystem of AGORA2 Escherichia coli KTE76, a genome-scale metabolic model of Escherichia coli KTE76, version 2.01. It holds 10 reactions and 23 genes.

reaction | equation | compartment | EC | gene rule | PMID
ACGS: N-acetylglutamate synthase | Acetyl-CoA + L-glutamate => N-acetyl-L-glutamate(2-) + CoA + H+ | cytosol | 2.3.1.1 | 1182683.3.3001_1.peg | -
ACODAr: Acetylornithine deacetylase, reversible | N(2)-acetyl-L-ornithine + H2O <=> Acetate + Ornithine | cytosol | 3.5.1.14, 3.5.1.16 | 1182683.3.1419_14.peg or 1182683.3.1878_10.peg or 1182683.3.2831_14.peg or 1182683.3.3717_8.peg | -
GLYAMDTRc: Glycine Amidinotransferase, Cytosolic | L-arginine + Glycine <=> guanidinoacetic acid + Ornithine | cytosol | 2.1.4.1 | A1UO_RS12105 or WP_001003734.1 or A1UO_RS00960 or A1UO_RS20485 or A1UO_RS04040 | -
OCBT: ornithine carbamoyltransferase | Carbamoyl phosphate + Ornithine <=> L-citrulline + H+ + phosphate | cytosol | 2.1.3.3 | 1182683.3.4636_21.peg or 1182683.3.4773_21.peg | -
ORNDC: Ornithine Decarboxylase | H+ + Ornithine => CO2 + Putrescine | cytosol | 4.1.1.17 | (WP_001550799.1 or A1UO_RS09640 or A1UO_RS21465 or WP_001564026.1) or (A1UO_RS10360 or WP_001551577.1) | -
SPMS: Spermidine Synthase | S-Adenosylmethioninamine + Putrescine => 5-Methylthioadenosine + H+ + Spermidine | cytosol | 2.5.1.16 | A1UO_RS00415 or WP_000818425.1 | -
AGPR: N-acetyl-g-glutamyl-phosphate reductase | 2-acetamido-5-oxopentanoate + NADP+ + phosphate <=> N-acetyl-L-gamma-glutamyl phosphate(3-) + H+ + NADPH | cytosol | 1.2.1.38 | 1182683.3.4387_5.peg | -
ARGN: Arginase | L-arginine + H2O => Ornithine + Urea | cytosol | 3.5.3.1 | WP_071587084.1 | -
G5SADs: L-Glutamate 5-Semialdehyde Dehydratase (Spontaneous) | L-Glutamate 5-semialdehyde => 1-Pyrroline-5-carboxylate + H2O + H+ | cytosol | - | - | -
r0156: L-Glutamine:Pyruvate Aminotransferase | L-glutamine + Pyruvate => 2-oxoglutaramate + L-alanine | cytosol | 2.6.1.15 | WP_001551026.1 | -